# Fatty acid biosynthesis - Streptococcus thermophilus ASCC 1275
KEGG pathway sthe00061
Organism: Streptococcus thermophilus ASCC 1275 (Prokaryotes > Bacteria > Bacilli > Streptococcus)
The steps and any description are KEGG's general ones. This genome's genes are matched to them by orthology.
Only part of this genome's gene assignments is listed here.
Class: Metabolism > Lipid metabolism

Fatty acid biosynthesis, elongation (module M00083, complete in this genome)
1) Acetyl-[acyl-carrier protein] + Malonyl-[acyl-carrier protein] => Acetoacetyl-[acp]. Acetyl-[acyl-carrier protein] + Malonyl-[acyl-carrier protein] <=> Acetoacetyl-[acp] + CO2 + Acyl-carrier protein (R04355, EC 2.3.1.179). Catalysed by 3-oxoacyl-[acyl-carrier-protein] synthase II: T303_03100.
2) Acetoacetyl-[acp] <=> (3R)-3-Hydroxybutanoyl-[acyl-carrier protein]. (3R)-3-Hydroxybutanoyl-[acyl-carrier protein] + NADP+ <=> Acetoacetyl-[acp] + NADPH + H+ (R04533, EC 1.1.1.100). Catalysed by 3-oxoacyl-[acyl-carrier protein] reductase: T303_03095.
3) (3R)-3-Hydroxybutanoyl-[acyl-carrier protein] <=> But-2-enoyl-[acyl-carrier protein]. (3R)-3-Hydroxybutanoyl-[acyl-carrier protein] <=> But-2-enoyl-[acyl-carrier protein] + H2O (R04428, EC 4.2.1.59). Catalysed by 3-hydroxyacyl-[acyl-carrier-protein] dehydratase: T303_03110.
4) But-2-enoyl-[acyl-carrier protein] <=> Butyryl-[acp]. Butyryl-[acp] + NAD+ <=> But-2-enoyl-[acyl-carrier protein] + NADH + H+ (R04429, EC 1.3.1.9). Catalysed by enoyl-[acyl-carrier protein] reductase II: T303_03085.
5) Butyryl-[acp] + Malonyl-[acyl-carrier protein] => 3-Oxohexanoyl-[acp]. Butyryl-[acp] + Malonyl-[acyl-carrier protein] <=> 3-Oxohexanoyl-[acp] + CO2 + Acyl-carrier protein (R04952, EC 2.3.1.179). Catalysed by 3-oxoacyl-[acyl-carrier-protein] synthase II: T303_03100.
6) 3-Oxohexanoyl-[acp] <=> (3R)-3-Hydroxyhexanoyl-[acyl-carrier protein]. (3R)-3-Hydroxyhexanoyl-[acyl-carrier protein] + NADP+ <=> 3-Oxohexanoyl-[acp] + NADPH + H+ (R04953, EC 1.1.1.100). Catalysed by 3-oxoacyl-[acyl-carrier protein] reductase: T303_03095.
7) (3R)-3-Hydroxyhexanoyl-[acyl-carrier protein] <=> trans-Hex-2-enoyl-[acp]. (3R)-3-Hydroxyhexanoyl-[acyl-carrier protein] <=> trans-Hex-2-enoyl-[acp] + H2O (R04954, EC 4.2.1.59). Catalysed by 3-hydroxyacyl-[acyl-carrier-protein] dehydratase: T303_03110.
8) trans-Hex-2-enoyl-[acp] <=> Hexanoyl-[acp]. Hexanoyl-[acp] + NAD+ <=> trans-Hex-2-enoyl-[acp] + NADH + H+ (R04955, EC 1.3.1.9). Catalysed by enoyl-[acyl-carrier protein] reductase II: T303_03085.
9) Hexanoyl-[acp] + Malonyl-[acyl-carrier protein] => 3-Oxooctanoyl-[acp]. Hexanoyl-[acp] + Malonyl-[acyl-carrier protein] <=> 3-Oxooctanoyl-[acp] + CO2 + Acyl-carrier protein (R04957, EC 2.3.1.179). Catalysed by 3-oxoacyl-[acyl-carrier-protein] synthase II: T303_03100.
10) 3-Oxooctanoyl-[acp] <=> (3R)-3-Hydroxyoctanoyl-[acyl-carrier protein]. (3R)-3-Hydroxyoctanoyl-[acyl-carrier protein] + NADP+ <=> 3-Oxooctanoyl-[acp] + NADPH + H+ (R04536, EC 1.1.1.100). Catalysed by 3-oxoacyl-[acyl-carrier protein] reductase: T303_03095.
11) (3R)-3-Hydroxyoctanoyl-[acyl-carrier protein] <=> trans-Oct-2-enoyl-[acp]. (3R)-3-Hydroxyoctanoyl-[acyl-carrier protein] <=> trans-Oct-2-enoyl-[acp] + H2O (R04537, EC 4.2.1.59). Catalysed by 3-hydroxyacyl-[acyl-carrier-protein] dehydratase: T303_03110.
12) trans-Oct-2-enoyl-[acp] <=> Octanoyl-[acp]. Octanoyl-[acp] + NAD+ <=> trans-Oct-2-enoyl-[acp] + NADH + H+ (R04958, EC 1.3.1.9). Catalysed by enoyl-[acyl-carrier protein] reductase II: T303_03085.
13) Octanoyl-[acp] + Malonyl-[acyl-carrier protein] => 3-Oxodecanoyl-[acp]. Octanoyl-[acp] + Malonyl-[acyl-carrier protein] <=> 3-Oxodecanoyl-[acp] + CO2 + Acyl-carrier protein (R04960, EC 2.3.1.179). Catalysed by 3-oxoacyl-[acyl-carrier-protein] synthase II: T303_03100.
14) 3-Oxodecanoyl-[acp] <=> (3R)-3-Hydroxydecanoyl-[acyl-carrier protein]. (3R)-3-Hydroxydecanoyl-[acyl-carrier protein] + NADP+ <=> 3-Oxodecanoyl-[acp] + NADPH (R04534, EC 1.1.1.100). Catalysed by 3-oxoacyl-[acyl-carrier protein] reductase: T303_03095.
15) (3R)-3-Hydroxydecanoyl-[acyl-carrier protein] <=> trans-Dec-2-enoyl-[acp]. (3R)-3-Hydroxydecanoyl-[acyl-carrier protein] <=> trans-Dec-2-enoyl-[acp] + H2O (R04535, EC 4.2.1.59). Catalysed by 3-hydroxyacyl-[acyl-carrier-protein] dehydratase: T303_03110.
16) trans-Dec-2-enoyl-[acp] <=> Decanoyl-[acp]. Decanoyl-[acp] + NAD+ <=> trans-Dec-2-enoyl-[acp] + NADH + H+ (R04961, EC 1.3.1.9). Catalysed by enoyl-[acyl-carrier protein] reductase II: T303_03085.
17) Decanoyl-[acp] + Malonyl-[acyl-carrier protein] => 3-Oxododecanoyl-[acp]. Decanoyl-[acp] + Malonyl-[acyl-carrier protein] <=> 3-Oxododecanoyl-[acp] + CO2 + Acyl-carrier protein (R04963, EC 2.3.1.179). Catalysed by 3-oxoacyl-[acyl-carrier-protein] synthase II: T303_03100.
18) 3-Oxododecanoyl-[acp] <=> (3R)-3-Hydroxydodecanoyl-[acyl-carrier protein]. (3R)-3-Hydroxydodecanoyl-[acyl-carrier protein] + NADP+ <=> 3-Oxododecanoyl-[acp] + NADPH + H+ (R04964, EC 1.1.1.100). Catalysed by 3-oxoacyl-[acyl-carrier protein] reductase: T303_03095.
19) (3R)-3-Hydroxydodecanoyl-[acyl-carrier protein] <=> trans-Dodec-2-enoyl-[acp]. (3R)-3-Hydroxydodecanoyl-[acyl-carrier protein] <=> trans-Dodec-2-enoyl-[acp] + H2O (R04965, EC 4.2.1.59). Catalysed by 3-hydroxyacyl-[acyl-carrier-protein] dehydratase: T303_03110.
20) trans-Dodec-2-enoyl-[acp] <=> Dodecanoyl-[acyl-carrier protein]. Dodecanoyl-[acyl-carrier protein] + NAD+ <=> trans-Dodec-2-enoyl-[acp] + NADH + H+ (R04724, EC 1.3.1.9). Catalysed by enoyl-[acyl-carrier protein] reductase II: T303_03085.
21) Dodecanoyl-[acyl-carrier protein] + Malonyl-[acyl-carrier protein] => 3-Oxotetradecanoyl-[acp]. Dodecanoyl-[acyl-carrier protein] + Malonyl-[acyl-carrier protein] <=> 3-Oxotetradecanoyl-[acp] + CO2 + Acyl-carrier protein (R04726, EC 2.3.1.179). Catalysed by 3-oxoacyl-[acyl-carrier-protein] synthase II: T303_03100.
22) 3-Oxotetradecanoyl-[acp] <=> (3R)-3-Hydroxytetradecanoyl-[acyl-carrier protein]. (3R)-3-Hydroxytetradecanoyl-[acyl-carrier protein] + NADP+ <=> 3-Oxotetradecanoyl-[acp] + NADPH + H+ (R04566, EC 1.1.1.100). Catalysed by 3-oxoacyl-[acyl-carrier protein] reductase: T303_03095.
23) (3R)-3-Hydroxytetradecanoyl-[acyl-carrier protein] <=> trans-Tetradec-2-enoyl-[acp]. (3R)-3-Hydroxytetradecanoyl-[acyl-carrier protein] <=> trans-Tetradec-2-enoyl-[acp] + H2O (R04568, EC 4.2.1.59). Catalysed by 3-hydroxyacyl-[acyl-carrier-protein] dehydratase: T303_03110.
24) trans-Tetradec-2-enoyl-[acp] <=> Tetradecanoyl-[acp]. Tetradecanoyl-[acp] + NAD+ <=> trans-Tetradec-2-enoyl-[acp] + NADH + H+ (R04966, EC 1.3.1.9). Catalysed by enoyl-[acyl-carrier protein] reductase II: T303_03085.
25) Tetradecanoyl-[acp] + Malonyl-[acyl-carrier protein] => 3-Oxohexadecanoyl-[acp]. Tetradecanoyl-[acp] + Malonyl-[acyl-carrier protein] <=> 3-Oxohexadecanoyl-[acp] + CO2 + Acyl-carrier protein (R04968, EC 2.3.1.179). Catalysed by 3-oxoacyl-[acyl-carrier-protein] synthase II: T303_03100.
26) 3-Oxohexadecanoyl-[acp] <=> (3R)-3-Hydroxypalmitoyl-[acyl-carrier protein]. (3R)-3-Hydroxypalmitoyl-[acyl-carrier protein] + NADP+ <=> 3-Oxohexadecanoyl-[acp] + NADPH + H+ (R04543, EC 1.1.1.100). Catalysed by 3-oxoacyl-[acyl-carrier protein] reductase: T303_03095.
27) (3R)-3-Hydroxypalmitoyl-[acyl-carrier protein] <=> trans-Hexadec-2-enoyl-[acp]. (3R)-3-Hydroxypalmitoyl-[acyl-carrier protein] <=> trans-Hexadec-2-enoyl-[acp] + H2O (R04544, EC 4.2.1.59). Catalysed by 3-hydroxyacyl-[acyl-carrier-protein] dehydratase: T303_03110.
28) trans-Hexadec-2-enoyl-[acp] <=> Hexadecanoyl-[acp]. Hexadecanoyl-[acp] + NAD+ <=> trans-Hexadec-2-enoyl-[acp] + NADH + H+ (R04969, EC 1.3.1.9). Catalysed by enoyl-[acyl-carrier protein] reductase II: T303_03085.

Fatty acid biosynthesis, initiation (module M00082, complete in this genome)
1) Acetyl-CoA <=> Malonyl-CoA. ATP + Acetyl-CoA + HCO3- <=> ADP + Orthophosphate + Malonyl-CoA (R00742, EC 6.4.1.2). Catalysed by acetyl-CoA carboxylase, biotin carboxylase subunit: T303_03115; acetyl-CoA carboxylase carboxyl transferase subunit alpha: T303_03125; acetyl-CoA carboxylase carboxyl transferase subunit beta: T303_03120; acetyl-CoA carboxylase biotin carboxyl carrier protein: T303_03105.
2) Malonyl-CoA => Malonyl-[acyl-carrier protein]. Malonyl-CoA + Acyl-carrier protein <=> CoA + Malonyl-[acyl-carrier protein] (R01626, EC 2.3.1.39). Catalysed by [acyl-carrier-protein] S-malonyltransferase: T303_03090.
3) From the substrate of step 1: Acetyl-CoA => Acetyl-[acyl-carrier protein]. Reaction R01624.
4) Acetyl-[acyl-carrier protein] + Malonyl-[acyl-carrier protein] => Acetoacetyl-[acp]. Reaction R04355 (T303_03100), as in step 1 of module M00083.
* Alternative to steps 3-4: Acetyl-CoA + Malonyl-[acyl-carrier protein] => Acetoacetyl-[acp]. Acetyl-CoA + Malonyl-[acyl-carrier protein] <=> Acetoacetyl-[acp] + CoA + CO2 (R10707, EC 2.3.1.180). Catalysed by 3-oxoacyl-[acyl-carrier-protein] synthase III: T303_03075.

Further reactions
* Acyl-[acyl-carrier protein] + Malonyl-[acyl-carrier protein] => 3-Oxoacyl-[acyl-carrier protein]. Acyl-[acyl-carrier protein] + Malonyl-[acyl-carrier protein] <=> 3-Oxoacyl-[acyl-carrier protein] + CO2 + Acyl-carrier protein (R02768, EC 2.3.1.179). Catalysed by 3-oxoacyl-[acyl-carrier-protein] synthase II: T303_03100.
* 3-Oxoacyl-[acyl-carrier protein] <=> (3R)-3-Hydroxyacyl-[acyl-carrier protein]. (3R)-3-Hydroxyacyl-[acyl-carrier protein] + NADP+ <=> 3-Oxoacyl-[acyl-carrier protein] + NADPH + H+ (R02767, EC 1.1.1.100). Catalysed by 3-oxoacyl-[acyl-carrier protein] reductase: T303_03095.
* (3R)-3-Hydroxyacyl-[acyl-carrier protein] <=> trans-2,3-Dehydroacyl-[acyl-carrier protein]. (3R)-3-Hydroxyacyl-[acyl-carrier protein] <=> trans-2,3-Dehydroacyl-[acyl-carrier protein] + H2O (R10208, EC 4.2.1.59). Catalysed by 3-hydroxyacyl-[acyl-carrier-protein] dehydratase: T303_03110.
* trans-2,3-Dehydroacyl-[acyl-carrier protein] <=> Acyl-[acyl-carrier protein]. Acyl-[acyl-carrier protein] + NAD+ <=> trans-2,3-Dehydroacyl-[acyl-carrier protein] + NADH + H+ (R01403, EC 1.3.1.9). Catalysed by enoyl-[acyl-carrier protein] reductase II: T303_03085.
* Hexadecanoyl-[acp] + Malonyl-[acyl-carrier protein] => 3-Oxostearoyl-[acp]. Hexadecanoyl-[acp] + Malonyl-[acyl-carrier protein] <=> 3-Oxostearoyl-[acp] + Acyl-carrier protein + CO2 (R07762, EC 2.3.1.179). Catalysed by 3-oxoacyl-[acyl-carrier-protein] synthase II: T303_03100.
* 3-Oxostearoyl-[acp] <=> (3R)-3-Hydroxyoctadecanoyl-[acyl-carrier protein]. 3-Oxostearoyl-[acp] + NADPH + H+ <=> (3R)-3-Hydroxyoctadecanoyl-[acyl-carrier protein] + NADP+ (R07763, EC 1.1.1.100). Catalysed by 3-oxoacyl-[acyl-carrier protein] reductase: T303_03095.
* (3R)-3-Hydroxyoctadecanoyl-[acyl-carrier protein] <=> (2E)-Octadecenoyl-[acp]. (3R)-3-Hydroxyoctadecanoyl-[acyl-carrier protein] <=> (2E)-Octadecenoyl-[acp] + H2O (R07764, EC 2.3.1.-, 4.2.1.-). Catalysed by 3-hydroxyacyl-[acyl-carrier-protein] dehydratase: T303_03110.
* (2E)-Octadecenoyl-[acp] <=> Octadecanoyl-[acyl-carrier protein]. (2E)-Octadecenoyl-[acp] + NADH + H+ <=> Octadecanoyl-[acyl-carrier protein] + NAD+ (R07765, EC 1.3.1.9). Catalysed by enoyl-[acyl-carrier protein] reductase II: T303_03085.
* trans-Dec-2-enoyl-[acp] <=> cis-Dec-3-enoyl-[acp] (R07639, EC 5.3.3.14). Catalysed by trans-2-decenoyl-[acyl-carrier protein] isomerase: T303_03065.

Modules complete in this genome
* Fatty acid biosynthesis, initiation (M00082)
* Fatty acid biosynthesis, elongation (M00083)
